iFS670 (fjsaitua/RY-dFBA): Nitrogen Metabolism
Organism: Komagataella phaffii GS115
3 reactions and 4 genes.

1. nitrilase (NTRLASE), EC 3.5.5.1
   2 H2O + Indole-3-acetonitrile => Ammonium + Indole-3-acetate  (cytoplasm)
   Genes: PAS_chr2-1_0037 or PAS_chr2-2_0070 or PAS_chr3_0743

2. urea carboxylase (UREASE), EC 6.3.4.6
   ATP + Bicarbonate + Urea <=> H+ + Phosphate + ADP + Allophanate  (cytoplasm)
   Genes: PAS_chr4_0173

3. allophanate hydrolase (ALPHNH), EC 3.5.1.54
   H2O + 3 H+ + Allophanate => 2 CO2 + 2 Ammonium  (cytoplasm)
   Genes: PAS_chr4_0173

Genes: PAS_chr4_0173, PAS_chr2-1_0037, PAS_chr2-2_0070, PAS_chr3_0743